Organism: Escherichia coli
Category: Metabolic

Description:
Phospholipids are membrane components in E. coli. The major phospholipids of E. coli are phosphatidylethanolamine, phosphatidylglycerol and cardiolipin. All phospholipids contain sn-glycerol-3-phosphate esterified with fatty acids at the sn-1 and sn-2 positions. The reaction starts from a glycerone phosphate (dihydroxyacetone phosphate) produced in glycolysis. The glycerone phosphate is transformed to a sn-glycerol 3-phosphate (glycerol 3 phosphate) by NADPH driven glycerol-3-phosphate dehydrogenase. Sn-glycerol 3-phosphate is transformed to a 1-acyl-sn-glycerol 3-phosphate(1-oleyl-2-lyso-phosphatidate , 1-palmitoylglycerol 3-phosphate , 1-stearoyl-sn-glycerol 3-phosphate). This can be achieve by a sn-glycerol-3-phosphate 1-0-acyltransferase that interacts either with a long-chain acyl-CoA or with an acyl-[acp]. The 1-acyl-sn-glycerol 3-phosphate is transformed into a 1,2-diacyl-sn-glycerol 3-phosphate through a 1-acylglycerol-3-phosphate O-acyltransferase. This compound is then converted into a CPD-diacylglycerol through a CTP (phosphatidate cytididyltransferase. CPD-diacylglycerol can be transformed either to a L-1-phosphatidylserine or a L-1-phosphatidylglycerol-phosphate through a phosphatidylserine synthase or a phosphatidylglycerophosphate synthase respectively. The L-1-phosphatidylserine transforms into L-1-phosphatidylethanolamine through a phosphatidylserine decarboxylase, o the other hand L-1-phosphatidylglycerol-phosphate gets transformed into a L-1-phosphatidyl-glycerol through a phosphatidylglycerophosphatase. These 2 products combines produce a cardiolipin and a ethanolamine. The L-1 phosphatidyl-glycerol can also interact with cardiolipin synthase resulting in a glycerol and a cardiolipin.

References:
PMID 26443744

Pathway: Phospholipid Biosynthesis CL(14:1(9Z)/14:1(9Z)/16:0/24:1(11Z)) (PW759865)